Path2Models BMID000000140960: Glycine, serine and threonine metabolism
Organism: Streptococcus pneumoniae serotype 19F (strain G54)
21 reactions and 36 genes.
The model assigns no subsystems; reactions are grouped by the KEGG pathway of their KEGG reaction, so a group may be only a fragment of its pathway. Arrows are two-way because the pipeline did not curate directions.

- ATP + L-aspartate(1-) <=> 4-phosphonato-L-aspartic acid(2-) + ADP in the intracellular. ATP:L-aspartate 4-phosphotransferase (EC 2.7.2.4), encoded by SPG_0379 or MetaCyc_GCA3_379_MONOMER.
- H(+) + 4-phosphonato-L-aspartic acid(2-) + NADPH <=> L-aspartate 4-semialdehyde + NADP(+) + phosphate in the intracellular. L-Aspartate-4-semialdehyde:NADP+ oxidoreductase (phosphorylating) (EC 1.2.1.11), encoded by SPG_0940 or MetaCyc_GCA3_940_MONOMER.
- H(+) + NADH(2-) + L-aspartate 4-semialdehyde <=> L-homoserine zwitterion + NAD(+) in the intracellular. L-Homoserine:NAD+ oxidoreductase (EC 1.1.1.3), encoded by SPG_1302.
- H(+) + O-phosphonato-L-homoserine(2-) + ADP <=> ATP + L-homoserine zwitterion in the intracellular. ATP:L-homoserine O-phosphotransferase (EC 2.7.1.39), encoded by SPG_1301 or MetaCyc_GCA3_1300_MONOMER.
- H(+) + L-aspartate 4-semialdehyde + NADPH <=> L-homoserine zwitterion + NADP(+) in the intracellular. L-homoserine:NADP+ oxidoreductase (EC 1.1.1.3), encoded by SPG_1302 or MetaCyc_GCA3_1301_MONOMER.
- H(+) + NADH(2-) + lipoylprotein <=> dihydrolipoylprotein + NAD(+) in the intracellular. dihydrolipoylprotein:NAD+ oxidoreductase (EC 1.8.1.4), encoded by SPG_1062.
- NH4(+) + dihydrolipoylprotein + (6R)-5,10-methylenetetrahydrofolate <=> (6S)-5,6,7,8-tetrahydrofolate + S(8)-aminomethyldihydrolipoylprotein in the intracellular. S-aminomethyldihydrolipoylprotein:(6S)-tetrahydrofolate aminomethyltransferase (ammonia-forming) (EC 2.1.2.10), encoded by SPG_0949.
- (6R)-5,10-methylenetetrahydrofolate + H2O + glycine <=> L-serine + (6S)-5,6,7,8-tetrahydrofolate in the intracellular. 5,10-Methylenetetrahydrofolate:glycine hydroxymethyltransferase (EC 2.1.2.1), encoded by SPG_0949 or MetaCyc_GCA3_949_MONOMER.
- H2O + O-phospho-L-serine <=> L-serine + phosphate in the intracellular. O-phospho-L-serine phosphohydrolase (EC 3.1.3.2, 3.1.3.26, 3.1.3.3, 3.1.3.8), encoded by SPG_1043 or MetaCyc_GCA3_1043_MONOMER.
- NH4(+) + pyruvate <=> L-serine in the intracellular. L-serine ammonia-lyase (EC 4.2.1.13, 4.3.1.15, 4.3.1.17, 4.3.1.19), encoded by SPG_0102 or SPG_0103 or SPG_0412 or MetaCyc_GCA3_102_MONOMER or MetaCyc_GCA3_103_MONOMER.
- H2O + D-glyceraldehyde 3-phosphate + L-tryptophan zwitterion <=> L-serine + (1S,2R)-1-C-(indol-3-yl)glycerol 3-phosphate(2-) in the intracellular. L-serine hydro-lyase [adding 1-C-(indol-3-yl)glycerol 3-phosphate; L-tryptophan and glyceraldehyde-3-phosphate-forming] (EC 4.2.1.20), encoded by SPG_1707 or SPG_1708 or MetaCyc_GCA3_1705_MONOMER or MetaCyc_GCA3_1706_MONOMER.
- L-serine + glyoxylate <=> glycine + 3-hydroxypyruvate in the intracellular. L-Serine:glyoxylate aminotransferase (EC 2.6.1.45), encoded by SPG_0949.
- H(+) + NADH(2-) + 3-phospho-hydroxypyruvate <=> 3-phospho-D-glycerate + NAD(+) in the intracellular. 3-Phospho-D-glycerate:NAD+ 2-oxidoreductase (EC 1.1.1.95), no gene assigned.
- 3-phospho-D-glycerate <=> 2-phospho-D-glycerate in the intracellular. 2-Phospho-D-glycerate 2,3-phosphomutase (EC 5.4.2.1, 5.4.2.4), encoded by SPG_0224 or SPG_0909 or SPG_1565 or MetaCyc_GCA3_29_MONOMER or MetaCyc_GCA3_224_MONOMER or MetaCyc_GCA3_909_MONOMER or MetaCyc_GCA3_1563_MONOMER.
- H(+) + 3-phospho-D-glycerate + ADP <=> D-glycerate + ATP in the intracellular. ATP:(R)-glycerate 3-phosphotransferase (EC 2.7.1.31), encoded by SPG_1046 or MetaCyc_GCA3_1045_MONOMER.
- 2 H(+) + NADH(2-) + L-2-amino-3-oxobutanoate <=> L-threonine zwitterion + NAD(+) in the intracellular. L-threonine:NAD+ oxidoreductase (EC 1.1.1.103), encoded by MetaCyc_GCA3_1968_MONOMER.
- NH4(+) + 2-oxobutanoate <=> L-threonine zwitterion in the intracellular. L-threonine ammonia-lyase (2-oxobutanoate-forming) (EC 4.3.1.19), encoded by SPG_0412 or MetaCyc_GCA3_102_MONOMER or MetaCyc_GCA3_103_MONOMER or MetaCyc_GCA3_412_MONOMER.
- O-phosphonato-L-homoserine(2-) + H2O <=> L-threonine zwitterion + phosphate in the intracellular. O-phospho-L-homoserine phosphate-lyase (adding water;L-threonine-forming) (EC 4.2.3.1, 4.2.99.2), encoded by SPG_1981 or MetaCyc_GCA3_1979_MONOMER.
- homocysteine zwitterion + betaine <=> N,N-dimethylglycine zwitterion + L-methionine zwitterion in the intracellular. Trimethylaminoacetate:L-homosysteine S-methyltransferase (EC 2.1.1.5), encoded by SPG_0534.
- 2-oxoglutarate + O-phospho-L-serine <=> 3-phospho-hydroxypyruvate + L-glutamate in the intracellular. 3-Phosphoserine:2-oxoglutarate aminotransferase (EC 2.6.1.52), no gene assigned.
- NH4(+) + hydrogen peroxide + methylglyoxal <=> ammonioacetone + H2O + dioxygen in the intracellular. aminoacetone:oxygen oxidoreductase(deaminating) (EC 1.4.3.21, 1.4.3.4), no gene assigned.

Genes: SPG_0224, SPG_0909, SPG_1565, MetaCyc_GCA3_29_MONOMER, MetaCyc_GCA3_224_MONOMER, MetaCyc_GCA3_909_MONOMER, MetaCyc_GCA3_1563_MONOMER, SPG_1046, MetaCyc_GCA3_1045_MONOMER, SPG_0379, MetaCyc_GCA3_379_MONOMER, SPG_1043, MetaCyc_GCA3_1043_MONOMER, SPG_0949, MetaCyc_GCA3_949_MONOMER, SPG_0412, MetaCyc_GCA3_102_MONOMER, MetaCyc_GCA3_103_MONOMER, MetaCyc_GCA3_412_MONOMER, SPG_1981, MetaCyc_GCA3_1979_MONOMER, SPG_0940, MetaCyc_GCA3_940_MONOMER, SPG_0102, SPG_0103, SPG_1301, MetaCyc_GCA3_1300_MONOMER, SPG_1302, MetaCyc_GCA3_1301_MONOMER, SPG_1062, SPG_1707, SPG_1708, MetaCyc_GCA3_1705_MONOMER, MetaCyc_GCA3_1706_MONOMER, SPG_0534, MetaCyc_GCA3_1968_MONOMER